Path2Models BMID000000141807: Taurine and hypotaurine metabolism
Organism: Methylobacterium sp. (strain 4-46)
5 reactions and 21 genes.
The model assigns no subsystems; reactions are grouped by the KEGG pathway of their KEGG reaction, so a group may be only a fragment of its pathway. Arrows are two-way because the pipeline did not curate directions.

1. L-glutamate:NAD+ oxidoreductase (deaminating), EC 1.4.1.2, 1.4.1.3, 1.4.1.4
   H2O + NAD(+) + L-glutamate <=> H(+) + NADH(2-) + NH4(+) + 2-oxoglutarate  (intracellular)
   Genes: M446_3670 or M446_3850 or M446_1811 or M446_1812 or M446_3821 or MetaCyc_GI2I_3706_MONOMER or MetaCyc_GI2I_3888_MONOMER

2. L-Alanine:NAD+ oxidoreductase (deaminating), EC 1.4.1.1
   H2O + L-alanine zwitterion + NAD(+) <=> H(+) + NADH(2-) + NH4(+) + pyruvate  (intracellular)
   Genes: M446_3486 or M446_4373 or M446_6552

3. acetyl-CoA:phosphate acetyltransferase, EC 2.3.1.8
   CoA + acetyl phosphate(2-) <=> acetyl-CoA(4-) + phosphate  (intracellular)
   Genes: M446_1569 or MetaCyc_GI2I_1580_MONOMER

4. (5-L-glutamyl)-peptide:taurine 5-glutamyltransferase, EC 2.3.2.2
   taurine + (5-L-Glutamyl)-peptide <=> a peptide + 5-Glutamyl-taurine  (intracellular)
   Genes: M446_2556 or M446_2846 or M446_4553 or M446_4674 or M446_4891

5. ATP:acetate phosphotransferase, EC 2.7.2.1, 2.7.2.15
   acetyl phosphate(2-) + ADP <=> acetate + ATP  (intracellular)
   Genes: M446_1568 or M446_6098 or MetaCyc_GI2I_1579_MONOMER or MetaCyc_GI2I_6166_MONOMER

Genes: M446_3670, M446_3850, M446_1811, M446_1812, M446_3821, MetaCyc_GI2I_3706_MONOMER, MetaCyc_GI2I_3888_MONOMER, M446_1569, MetaCyc_GI2I_1580_MONOMER, M446_2556, M446_2846, M446_4553, M446_4674, M446_4891, M446_1568, M446_6098, MetaCyc_GI2I_1579_MONOMER, MetaCyc_GI2I_6166_MONOMER, M446_3486, M446_4373, M446_6552